. (ModelSEED/MicrobiomeNotebooks): Glycine, serine and threonine metabolism
Organism: Phocaeicola plebeius DSM 17135
24 reactions and 28 genes.
The model file names no subsystems; reactions are grouped by the subsystem or pathway that their identifiers have in BiGG, VMH, KEGG or MetaCyc, so a group may be only a fragment of its pathway.

1. ATP:L-aspartate 4-phosphotransferase (rxn00337_c0), EC 2.7.2.4
   ATP + L-Aspartate <=> ADP + 4-Phospho-L-aspartate  (cytosol)
   Genes: CDLIDF_06650 or CDLIDF_09775 or CDLIDF_16005

2. L-Aspartate-4-semialdehyde:NADP+ oxidoreductase (phosphorylating) (rxn01643_c0), EC 1.2.1.11
   NADPH + H+ + 4-Phospho-L-aspartate => NADP + Phosphate + L-Aspartate4-semialdehyde  (cytosol)
   Genes: CDLIDF_02215

3. L-Homoserine:NAD+ oxidoreductase (rxn01301_c0), EC 1.1.1.3
   NAD + L-Homoserine <=> NADH + H+ + L-Aspartate4-semialdehyde  (cytosol)
   Genes: CDLIDF_09775

4. L-Homoserine:NADP+ oxidoreductase (rxn01302_c0), EC 1.1.1.3
   NADP + L-Homoserine <=> NADPH + H+ + L-Aspartate4-semialdehyde  (cytosol)
   Genes: CDLIDF_09775

5. ATP:(R)-glycerate 3-phosphotransferase (rxn01102_c0), EC 2.7.1.31
   ATP + Glycerate => ADP + H+ + 3-Phosphoglycerate  (cytosol)
   Genes: CDLIDF_12295 or CDLIDF_13230

6. 3-Phospho-D-glycerate:NAD+ 2-oxidoreductase (rxn01101_c0), EC 1.1.1.95
   NAD + 3-Phosphoglycerate <=> NADH + H+ + 3-Phosphonooxypyruvate  (cytosol)
   Genes: CDLIDF_09555 or CDLIDF_12190

7. 3-Phosphoserine:2-oxoglutarate aminotransferase (rxn02914_c0), EC 2.6.1.52
   2-Oxoglutarate + phosphoserine <=> L-Glutamate + 3-Phosphonooxypyruvate  (cytosol)
   Genes: CDLIDF_12185

8. D-Glycerate:NADP+ 2-oxidoreductase (rxn01013_c0), EC 1.1.1.79, 1.1.1.81
   NADP + Glycerate <=> NADPH + H+ + Hydroxypyruvate  (cytosol)
   Genes: CDLIDF_14720

9. D-Glycerate:NAD+ 2-oxidoreductase (rxn01011_c0), EC 1.1.1.26, 1.1.1.29, 1.1.1.81
   NAD + Glycerate <=> NADH + H+ + Hydroxypyruvate  (cytosol)
   Genes: CDLIDF_14720 or CDLIDF_09555

10. O-phospho-L-serine phosphohydrolase (rxn00420_c0), EC 3.1.3.3
   H2O + phosphoserine => Phosphate + L-Serine  (cytosol)
   Genes: CDLIDF_14645

11. L-serine ammonia-lyase (rxn00165_c0), EC 4.2.1.13, 4.3.1.17, 4.3.1.19
   L-Serine => NH3 + Pyruvate  (cytosol)
   Genes: CDLIDF_17055 or (CDLIDF_09335 and CDLIDF_09335)

12. L-Serine:pyruvate aminotransferase (rxn00422_c0), EC 2.6.1.51
   Pyruvate + L-Serine => L-Alanine + Hydroxypyruvate  (cytosol)

13. 5,10-Methylenetetrahydrofolate:glycine hydroxymethyltransferase (rxn00692_c0), EC 2.1.2.1
   H2O + Glycine + 5-10-Methylenetetrahydrofolate <=> L-Serine + Tetrahydrofolate  (cytosol)
   Genes: CDLIDF_14970

14. L-serine hydro-lyase [adding 1-C-(indol-3-yl)glycerol 3-phosphate; L-tryptophan and glyceraldehyde-3-phosphate-forming] (rxn01964_c0), EC 4.2.1.20
   L-Serine + Indoleglycerol phosphate => H2O + L-Tryptophan + Glyceraldehyde3-phosphate  (cytosol)
   Genes: CDLIDF_11565 and CDLIDF_11595

15. S-aminomethyldihydrolipoylprotein:(6S)-tetrahydrofolate aminomethyltransferase (ammonia-forming) (rxn06600_c0), EC 2.1.2.10
   Tetrahydrofolate + S-Aminomethyldihydrolipoylprotein => NH3 + 5-10-Methylenetetrahydrofolate + Dihydrolipolprotein  (cytosol)
   Genes: CDLIDF_03430 and CDLIDF_00115

16. dihydrolipoylprotein:NAD+ oxidoreductase (rxn06493_c0), EC 1.8.1.4
   NAD + Dihydrolipolprotein <=> NADH + H+ + Lipoylprotein  (cytosol)
   Genes: CDLIDF_04815

17. glycine:lipoylprotein oxidoreductase (decarboxylating and acceptor-aminomethylating) (rxn06377_c0), EC 1.4.4.2
   Glycine + H+ + Lipoylprotein => CO2 + S-Aminomethyldihydrolipoylprotein  (cytosol)
   Genes: CDLIDF_13905

18. O-phospho-L-homoserine phosphate-lyase (adding water;L-threonine-forming) (rxn01069_c0), EC 4.2.3.1, 4.2.99.2
   H2O + O-Phospho-L-homoserine => Phosphate + L-Threonine  (cytosol)
   Genes: CDLIDF_09785

19. L-threonine ammonia-lyase (2-oxobutanoate-forming) (rxn00737_c0), EC 4.3.1.19
   L-Threonine => NH3 + 2-Oxobutyrate  (cytosol)
   Genes: CDLIDF_17055

20. L-Threonine:NAD+ oxidoreductase (rxn01068_c0), EC 1.1.1.103
   NAD + L-Threonine <=> NADH + H+ + L-2-Amino-acetoacetate  (cytosol)
   Genes: CDLIDF_07870

21. L-threonine acetaldehyde-lyase (glycine-forming) (rxn00541_c0), EC 4.1.2.5
   L-Threonine <=> Glycine + Acetaldehyde  (cytosol)
   Genes: CDLIDF_06190

22. L-Allothreonine acetaldehyde-lyase (rxn04142_c0), EC 4.1.2.48, 4.1.2.49, 4.1.2.5
   L-Allothreonine <=> Glycine + Acetaldehyde  (cytosol)
   Genes: CDLIDF_06190

23. Acetyl-CoA:glycine C-acetyltransferase (rxn00274_c0), EC 2.3.1.29
   Acetyl-CoA + Glycine => CoA + L-2-Amino-acetoacetate  (cytosol)
   Genes: CDLIDF_07865 or CDLIDF_18515

24. choline dehydrogenase (rxn10770_c0), EC 1.1.1.1
   NAD + Choline <=> NADH + H+ + Betaine aldehyde  (cytosol)
   Genes: CDLIDF_00425 or CDLIDF_02645 or CDLIDF_13060

Genes: CDLIDF_17055, CDLIDF_09335, CDLIDF_04815, CDLIDF_06650, CDLIDF_09775, CDLIDF_16005, CDLIDF_12295, CDLIDF_13230, CDLIDF_14970, CDLIDF_02215, CDLIDF_14720, CDLIDF_14645, CDLIDF_09785, CDLIDF_13905, CDLIDF_09555, CDLIDF_12190, CDLIDF_03430, CDLIDF_00115, CDLIDF_07870, CDLIDF_06190, CDLIDF_00425, CDLIDF_02645, CDLIDF_13060, CDLIDF_11565, CDLIDF_11595, CDLIDF_07865, CDLIDF_18515, CDLIDF_12185